One subsystem of Oleispira_sp_MAG_02_testmultiplegenomes (TheMEMOLab/SalmonMicrobialGenomeAtlas_SMGA), a genome-scale metabolic model of an organism or community that the file does not name: 4 reactions and 4 genes.
The model file names no subsystems; reactions are grouped by the subsystem or pathway that their identifiers have in BiGG, VMH, KEGG or MetaCyc, so a group may be only a fragment of its pathway.

1. 6 Carboxyhexanoyl CoA L alanine C carboxyhexanoyltransferase decarboxylating, EC 2.3.1.47
   H+ + L-Alanine + Pimeloyl-CoA -> CO2 + Coenzyme A + 8-Amino-7-oxononanoate  (cytosol)
   Genes: Oleispira_sp._MAG_02__testmultiplegenomes.RAST.CDS.412

2. S Adenosyl L methionine 8 amino 7 oxononanoate aminotransferase, EC 2.6.1.62
   S-Adenosyl-L-methionine + 8-Amino-7-oxononanoate <-> S-Adenosyl-4-methylthio-2-oxobutanoate + 7,8-Diaminononanoate  (cytosol)
   Genes: Oleispira_sp._MAG_02__testmultiplegenomes.RAST.CDS.2068

3. 7 8 Diaminononanoate carbon dioxide cyclo ligase, EC 6.3.3.3
   ATP + CO2 + 7,8-Diaminononanoate -> 3 H+ + ADP + Phosphate + Dethiobiotin  (cytosol)
   Genes: Oleispira_sp._MAG_02__testmultiplegenomes.RAST.CDS.866

4. pimelyl acyl carrier protein methyl ester hydrolase, EC 3.1.1.85
   H2O + O-[S-(6-methoxycarbonylhexanoyl)pantetheine-4'-phosphoryl]-L-serine(1-) residue <-> Methanol + 7-Hydroxy-7-oxoheptanoyl-[acyl-carrier protein]  (cytosol)
   Genes: Oleispira_sp._MAG_02__testmultiplegenomes.RAST.CDS.865

Subsystem: Biotin metabolism